D-Amino acid metabolism - Devosia sp. D6-9
KEGG pathway devd00470
Organism: Devosia sp. D6-9 (Prokaryotes > Bacteria > Alphaproteobacteria > Devosia)
The steps and any description are KEGG's general ones. This genome's genes are matched to them by orthology.
Only part of this genome's gene assignments is listed here.
Class: Metabolism > Metabolism of other amino acids

Reactions:
* L-Arginine <=> D-Arginine (R00567, EC 5.1.1.10). Catalysed by amino-acid racemase: GHV40_02160.
* L-Alanine <=> D-Alanine (R00401, EC 5.1.1.1). Catalysed by alanine racemase: alr (GHV40_13935).
* L-Glutamine <=> D-Glutamine (R00579, EC 5.1.1.10). Catalysed by amino-acid racemase: GHV40_02160.
* D-Glutamine => D-Glutamate. D-Glutamine + H2O <=> D-Glutamate + Ammonia (R01579, EC 3.5.1.2). Catalysed by glutaminase: glsA (GHV40_19950); phosphoribosylformylglycinamidine synthase subunit PurQ / glutaminase: purQ (GHV40_08590).
* L-Serine <=> D-Serine (R00589, EC 5.1.1.10). Catalysed by amino-acid racemase: GHV40_02160.
* L-Ornithine <=> D-Ornithine (R00672, EC 5.1.1.10). Catalysed by amino-acid racemase: GHV40_02160.
* L-Cysteine <=> D-Cysteine (R00903, EC 5.1.1.10). Catalysed by amino-acid racemase: GHV40_02160.
* meso-2,6-Diaminoheptanedioate => L-Lysine. meso-2,6-Diaminoheptanedioate <=> L-Lysine + CO2 (R00451, EC 4.1.1.20). Catalysed by diaminopimelate decarboxylase: lysA (GHV40_03115).
* L-Lysine <=> D-Lysine (R00460, EC 5.1.1.10). Catalysed by amino-acid racemase: GHV40_02160.
